Nitrotoluene degradation - Escherichia coli O18:K1:H7 UTI89 (UPEC)
KEGG pathway eci00633
Organism: Escherichia coli O18:K1:H7 UTI89 (UPEC) (Prokaryotes > Bacteria > Enterobacteria > Escherichia)
Projected from a reference pathway through KEGG orthologs, so not all of it need apply to this organism.
Class: Metabolism > Xenobiotics biodegradation and metabolism

## Reactions
  Trinitrotoluene => 4-Hydroxylamino-2,6-dinitrotoluene. Trinitrotoluene + 2 NADPH + 2 H+ <=> 4-Hydroxylamino-2,6-dinitrotoluene + 2 NADP+ + H2O (R08014, EC 1.-.-.-). Catalysed by nitroreductase: nfsA (UTI89_C0854); nitroreductase / dihydropteridine reductase: nfnB (UTI89_C0578); N-ethylmaleimide reductase: nemA (UTI89_C1841).
  2,4-Diamino-6-nitrotoluene <=> 2,4-Diamino-6-hydroxylaminotoluene (R08034, EC 1.12.99.6). Catalysed by hydrogenase large subunit: hyaB (UTI89_C1041), hybC (UTI89_C3416); hydrogenase small subunit: hyaA (UTI89_C1040), UTI89_C3419.
  Trinitrotoluene => 4-Hydroxylamino-2,6-dinitrotoluene. Trinitrotoluene + 2 NADH + 2 H+ <=> 4-Hydroxylamino-2,6-dinitrotoluene + 2 NAD+ + H2O (R08017, EC 1.-.-.-). Catalysed by nitroreductase: nfsA; nitroreductase / dihydropteridine reductase: nfnB; N-ethylmaleimide reductase: nemA.
  Trinitrotoluene => 2-Hydroxylamino-4,6-dinitrotoluene. Trinitrotoluene + 2 NADH + 2 H+ <=> 2-Hydroxylamino-4,6-dinitrotoluene + 2 NAD+ + H2O (R08042, EC 1.-.-.-). Catalysed by nitroreductase: nfsA; nitroreductase / dihydropteridine reductase: nfnB; N-ethylmaleimide reductase: nemA.
